Lactobacillus plantarum strain RI-191 (Tjmoutinho/Lactobacillus): Reactions with no subsystem (part 1 of 2)
Organism: Lactiplantibacillus plantarum
277 reactions and 241 genes.

1. N-Acyl-L-aspartate amidohydrolase (rxn00390_c), EC 3.5.1.15
   H2O + N-Acyl-L-aspartate ⇌ L-Aspartate + Carboxylic acid  (cytosol)
   Genes: 1590_._621_._peg_._1768

2. aminopeptidase (rxn12637_c), EC 3.4.13.18
   H2O + gly-asp-L ⇌ Glycine + L-Aspartate  (cytosol)
   Genes: 1590_._621_._peg_._1267 or 1590_._621_._peg_._964

3. Gly-Phe aminopeptidase (rxn12846_c), EC 3.4.11.2
   H2O + Gly-Phe ⇌ Glycine + L-Phenylalanine  (cytosol)
   Genes: 1590_._621_._peg_._1267 or 1590_._621_._peg_._964

4. aminopeptidase (rxn12641_c), EC 3.4.13.18
   H2O + L-alanylglycine ⇌ Glycine + L-Alanine  (cytosol)
   Genes: 1590_._621_._peg_._1267 or 1590_._621_._peg_._964

5. Gly-Try aminopeptidase (rxn12847_c), EC 3.4.11.2
   H2O + Gly-Tyr ⇌ Glycine + L-Tyrosine  (cytosol)
   Genes: 1590_._621_._peg_._1267 or 1590_._621_._peg_._964

6. aminopeptidase (rxn12646_c), EC 3.4.13.18
   H2O + Gly-Gln ⇌ Glycine + L-Glutamine  (cytosol)
   Genes: 1590_._621_._peg_._1267 or 1590_._621_._peg_._964

7. Gly-Cys aminopeptidase (rxn12844_c), EC 3.4.11.2
   H2O + Gly-Cys ⇌ Glycine + L-Cysteine  (cytosol)
   Genes: 1590_._621_._peg_._1267 or 1590_._621_._peg_._964

8. methionyl aminopeptidase (rxn12634_c)
   H2O + gly-glu-L ⇌ L-Glutamate + Glycine  (cytosol)
   Genes: 1590_._621_._peg_._1267 or 1590_._621_._peg_._964

9. 10-Formyltetrahydrofolate:L-glutamate ligase (ADP-forming) (rxn01210_c), EC 6.3.2.12, 6.3.2.17
   ATP + L-Glutamate + 10-Formyltetrahydrofolate → ADP + Phosphate + H+ + 10-Formyl-THF-L-glutamate  (cytosol)
   Genes: (1590_._621_._peg_._23 or 1590_._621_._peg_._910) and (1590_._621_._peg_._23 or 1590_._621_._peg_._910)

10. methionyl aminopeptidase (rxn12640_c)
   H2O + ala-L-glu-L ⇌ L-Glutamate + L-Alanine  (cytosol)
   Genes: 1590_._621_._peg_._1267 or 1590_._621_._peg_._964

11. 4-Hydroxy-L-glutamate:2-oxoglutarate aminotransferase (rxn02339_c), EC 2.6.1.23
   2-Oxoglutarate + 4-Hydroxy-L-glutamate ⇌ L-Glutamate + 4-Hydroxy-2-oxoglutarate  (cytosol)
   Genes: 1590_._621_._peg_._1099 or 1590_._621_._peg_._1101 or 1590_._621_._peg_._1713 or 1590_._621_._peg_._1714 or 1590_._621_._peg_._1875 or 1590_._621_._peg_._2357 or 1590_._621_._peg_._3138

12. ATP:L-glutamate 1-phosphotransferase (rxn00181_c), EC 2.7.2.13
   ATP + L-Glutamate + H+ ⇌ ADP + L-Glutamyl 1-phosphate  (cytosol)
   Genes: 1590_._621_._peg_._2195

13. GramPositiveBiomass auto biomass (bio1)
   41.2914 ATP + 0.00793966 NAD + 0.00793966 NADP + 0.00793966 CoA + 0.00793966 FAD + 0.00793966 Pyridoxal phosphate + 0.00793966 S-Adenosyl-L-methionine + 0.261005 L-Glutamate + 0.00793966 Heme + 0.00793966 Mn2+ + 0.409331 Glycine + 0.00793966 Zn2+ + 0.267561 L-Alanine + 0.0424026 GTP + 0.323695 L-Lysine + 0.148326 L-Aspartate + 0.00793966 GSH + 0.00793966 Sulfate + 0.193398 L-Arginine + 0.0261242 CTP + 0.261005 L-Glutamine + 0.216753 L-Serine + 0.00793966 TPP + 0.00793966 Cu2+ + 0.113498 L-Methionine + 0.0282247 UTP + 0.00793966 Ca2+ + 0.0544956 L-Tryptophan + 0.176189 L-Phenylalanine + 41.257 H+ + 0.11104 L-Tyrosine + 0.056954 L-Cysteine + 0.00793966 Tetrahydrofolate + 0.00793966 Cl- + 0.34746 L-Leucine + 0.0149478 dATP + 0.00793966 Putrescine + 0.0819482 L-Histidine + 0.161028 L-Proline + 0.148326 L-Asparagine + 0.00793966 Co2+ + 0.307716 L-Valine + 0.186842 L-Threonine + 0.00793966 Calomide + 0.00793966 10-Formyltetrahydrofolate + 0.00793966 K+ + 0.00793966 Riboflavin + 0.0119271 dGTP + 0.00793966 Mg + 0.00793966 Spermidine + 0.270429 L-Isoleucine + 0.00793966 5-Methyltetrahydrofolate + 0.0119271 dCTP + 0.0149478 TTP + 0.00793966 Siroheme + 0.00180606 Bactoprenyl diphosphate + 0.00793966 Fe2+ + 0.00793966 fe3 + 0.00180606 tcam + 0.00793966 ACP + 0.00793966 2-Demethylmenaquinone 8 + 0.00793966 Menaquinone 8 + 0.00858713 phosphatidylethanolamine dioctadecanoyl + 0.00858713 Phosphatidylglycerol dioctadecanoyl + 0.00793966 Ubiquinone-8 + 0.00180606 Peptidoglycan polymer (n subunits) + 0.00180606 glycerol teichoic acid (n=45), linked, unsubstituted + 0.00180606 glycerol teichoic acid (n=45), linked, D-ala substituted + 0.00180606 glycerol teichoic acid (n=45), linked, glucose substituted + 0.00858713 Diisoheptadecanoylphosphatidylethanolamine + 0.00858713 Dianteisoheptadecanoylphosphatidylethanolamine + 0.00858713 Diisoheptadecanoylphosphatidylglycerol + 0.00858713 Dianteisoheptadecanoylphosphatidylglycerol + 0.00180606 Stearoyllipoteichoic acid (n=24), linked, unsubstituted + 0.00180606 Isoheptadecanoyllipoteichoic acid (n=24), linked, unsubstituted + 0.00180606 Anteisoheptadecanoyllipoteichoic acid (n=24), linked, unsubstituted + 0.00180606 Stearoyllipoteichoic acid (n=24), linked, glucose substituted + 0.00180606 Isoheptadecanoyllipoteichoic acid (n=24), linked, glucose substituted + 0.00180606 Anteisoheptadecanoyllipoteichoic acid (n=24), linked, glucose substituted + 0.00180606 Stearoyllipoteichoic acid (n=24), linked, N-acetyl-D-glucosamine + 0.00180606 Isoheptadecanoyllipoteichoic acid (n=24), linked, N-acetyl-D-glucosamine + 0.00180606 Anteisoheptadecanoyllipoteichoic acid (n=24), linked, N-acetyl-D-glucosamine + 0.00180606 Stearoyllipoteichoic acid (n=24), linked, D-alanine substituted + 0.00180606 Isoheptadecanoyllipoteichoic acid (n=24), linked, D-alanine substituted + 0.00180606 Anteisoheptadecanoyllipoteichoic acid (n=24), linked, D-alanine substituted + 0.00858713 Stearoylcardiolipin (B. subtilis) + 0.00858713 Isoheptadecanoylcardiolipin (B. subtilis) + 0.00858713 Anteisoheptadecanoylcardiolipin (B. subtilis) + Protein biosynthesis + DNA replication + RNA transcription → 45.354 H2O + 41.257 ADP + 41.2491 Phosphate + 0.184896 PPi + 0.00793966 Dimethylbenzimidazole + 0.00793966 Cobinamide + Biomass + 0.00793966 apo-ACP + 0.00722423 Peptidoglycan polymer (n-1 subunits)  (cytosol)

14. Teichoic acid (glucose substituted) export (rxn10195_c), EC 3.6.3.40
   Prenol-45n teichoic acid-glucose substituted + Peptidoglycan polymer (n-1 subunits) ⇌ H+ + Undecaprenylphosphate + glycerol teichoic acid (n=45), linked, glucose substituted  (cytosol)
   Genes: 1590_._621_._peg_._2282 and 1590_._621_._peg_._2283

15. Teichoic acid (unsubstituted) export (rxn10194_c), EC 3.6.3.40
   Prenol-45n teichoic acid + Peptidoglycan polymer (n-1 subunits) ⇌ H+ + Undecaprenylphosphate + glycerol teichoic acid (n=45), linked, unsubstituted  (cytosol)
   Genes: 1590_._621_._peg_._2282 and 1590_._621_._peg_._2283

16. Teichoic acid (D-alanine substituted) export (rxn10196_c), EC 3.6.3.40
   Prenol-45n teichoic acid-alanine substituted + Peptidoglycan polymer (n-1 subunits) ⇌ H+ + Undecaprenylphosphate + glycerol teichoic acid (n=45), linked, D-ala substituted  (cytosol)
   Genes: 1590_._621_._peg_._2282 and 1590_._621_._peg_._2283

17. Peptidoglycan subunit synthesis (rxn10199_c)
   Undecaprenyl-diphospho-N-acetylmuramoyl--N-acetylglucosamine-L-ala-D-glu-meso-2-6-diaminopimeloyl-D-ala-D-ala + Peptidoglycan polymer (n-1 subunits) ⇌ Bactoprenyl diphosphate + Peptidoglycan polymer (n subunits)  (cytosol)
   Genes: 1590_._621_._peg_._1096 or 1590_._621_._peg_._1864

18. methionyl aminopeptidase (rxn12644_c)
   H2O + ala-L-Thr-L ⇌ L-Alanine + L-Threonine  (cytosol)
   Genes: 1590_._621_._peg_._1267 or 1590_._621_._peg_._964

19. aminopeptidase (rxn12639_c), EC 3.4.13.18
   H2O + Ala-Gln ⇌ L-Alanine + L-Glutamine  (cytosol)
   Genes: 1590_._621_._peg_._1267 or 1590_._621_._peg_._964

20. aminopeptidase (rxn12633_c), EC 3.4.13.18
   H2O + ala-L-asp-L ⇌ L-Alanine + L-Aspartate  (cytosol)
   Genes: 1590_._621_._peg_._1267 or 1590_._621_._peg_._964

21. aminopeptidase (rxn12642_c), EC 3.4.13.18
   H2O + Ala-His ⇌ L-Alanine + L-Histidine  (cytosol)
   Genes: 1590_._621_._peg_._1267 or 1590_._621_._peg_._964

22. methionyl aminopeptidase (rxn12636_c)
   H2O + H+ + met-L-ala-L ⇌ L-Alanine + L-Methionine  (cytosol)
   Genes: 1590_._621_._peg_._1267 or 1590_._621_._peg_._964

23. aminopeptidase (rxn12635_c), EC 3.4.13.18
   H2O + Gly-Met ⇌ Glycine + L-Methionine  (cytosol)
   Genes: 1590_._621_._peg_._1267 or 1590_._621_._peg_._964

24. Gly-Leu aminopeptidase (rxn12845_c), EC 3.4.11.2
   H2O + Gly-Leu ⇌ Glycine + L-Leucine  (cytosol)
   Genes: 1590_._621_._peg_._1267 or 1590_._621_._peg_._964

25. Glycodeoxycholate amidohydrolase (rxn03094_c), EC 3.5.1.24
   H2O + Glycodeoxycholate ⇌ Glycine + Deoxycholate  (cytosol)
   Genes: 1590_._621_._peg_._509

26. methionyl aminopeptidase (rxn12645_c)
   H2O + gly-asn-L ⇌ Glycine + L-Asparagine  (cytosol)
   Genes: 1590_._621_._peg_._1267 or 1590_._621_._peg_._964

27. Taurodeoxycholate amidohydrolase (rxn03095_c), EC 3.5.1.24
   H2O + Taurodeoxycholate ⇌ Taurine + Deoxycholate  (cytosol)
   Genes: 1590_._621_._peg_._509

28. L-Histidinol:NAD+ oxidoreductase (rxn00859_c), EC 1.1.1.23
   H2O + 2 NAD + L-Histidinol ⇌ 2 NADH + 3 H+ + L-Histidine  (cytosol)
   Genes: 1590_._621_._peg_._2140

29. thiazole phosphate synthesis (rxn09310_c)
   ATP + L-Tyrosine + L-Cysteine + 1-deoxy-D-xylulose5-phosphate → H2O + CO2 + PPi + AMP + L-Alanine + 2 H+ + 4-Methyl-5--2-phosphoethyl-thiazole + 4-Hydroxy-benzylalcohol  (cytosol)
   Genes: 1590_._621_._peg_._1169

30. O-Succinyl-L-homoserine succinate-lyase (adding cysteine) (rxn01816_c), EC 2.5.1.48
   Succinate + H+ + Cystathionine ⇌ L-Cysteine + O-Succinyl-L-homoserine  (cytosol)
   Genes: 1590_._621_._peg_._1753

31. O-Acylcarnitine acylhydrolase (rxn06062_c), EC 3.1.1.28
   H2O + O-Acylcarnitine ⇌ Carboxylic acid + H+ + Carnitine  (cytosol)
   Genes: 1590_._621_._peg_._179

32. rxn07056 (rxn07056_c), EC 3.5.1.1, 3.5.1.12, 3.5.1.19
   H2O + Amide ⇌ NH3 + Carboxylic acid  (cytosol)
   Genes: 1590_._621_._peg_._1661 or 1590_._621_._peg_._2149 or 1590_._621_._peg_._294

33. palmitoyl-lipoteichoic acid synthesis (n=24), linked, glucose substituted (rxn10298_c), EC 2.4.1.52
   24 UDP-glucose + Palmitoyllipoteichoic acid (n=24), linked, unsubstituted ⇌ 24 UDP + Palmitoyllipoteichoic acid (n=24), linked, glucose substituted  (cytosol)
   Genes: 1590_._621_._peg_._715 or 1590_._621_._peg_._722 or 1590_._621_._peg_._723 or 1590_._621_._peg_._724 or 1590_._621_._peg_._725 or 1590_._621_._peg_._726

34. [Acyl-carrier-protein] acetyltransferase (rxn05457_c)
   CoA + Myristoyl-ACP ⇌ Myristoyl-CoA + ACP  (cytosol)
   Genes: 1590_._621_._peg_._2757

35. stearyl-ACP:[acyl-carrier-protein] transferase (rxn05459_c), EC 2.3.1.3
   CoA + H+ + Octodecanoyl-ACP ⇌ strcoa + ACP  (cytosol)
   Genes: 1590_._621_._peg_._2757

36. 13-methyl-tetra-decanoyl-ACP:[acyl-carrier-protein] transferase (rxn05453_c), EC 2.3.1.0
   CoA + 2 H+ + 13-methyl-tetra-decanoyl-ACP ⇌ fa3coa + ACP  (cytosol)
   Genes: 1590_._621_._peg_._2757

37. 2-methylbutanoyl-CoA:[acyl-carrier-protein] transferase (rxn05358_c), EC 2.3.1.0
   2-Methylbutyryl-CoA + ACP ⇌ CoA + H+ + 2-methylbutyryl-ACP  (cytosol)
   Genes: 1590_._621_._peg_._2757

38. 4-methyl-3-oxo-hexanoyl-ACP:malonyl-[acyl-carrier-protein] C-acyltransferase (decarboxylating) (rxn05359_c), EC 2.3.1.0
   Malonyl-acyl-carrierprotein- + 2-methylbutyryl-ACP → CO2 + ACP + 4-methyl-3-oxo-hexanoyl-ACP  (cytosol)
   Genes: (1590_._621_._peg_._2703 or 1590_._621_._peg_._2755) and 1590_._621_._peg_._2759

39. 2-methylpropionyl-CoA:[acyl-carrier-protein] transferase (rxn05408_c), EC 2.3.1.0
   Isobutyryl-CoA + ACP ⇌ CoA + H+ + isobutyryl-ACP  (cytosol)
   Genes: 1590_._621_._peg_._2757

40. 2-methylpropionyl-ACP:malonyl-[acyl-carrier-protein] C-acyltransferase (decarboxylating) (rxn05409_c), EC 2.3.1.0
   Malonyl-acyl-carrierprotein- + isobutyryl-ACP → CO2 + ACP + 4-methyl-3-oxo-pentanoyl-ACP  (cytosol)
   Genes: (1590_._621_._peg_._2703 or 1590_._621_._peg_._2755) and 1590_._621_._peg_._2759

41. 14-methyl-hexa-decanoyl-ACP:[acyl-carrier-protein] transferase (rxn05452_c), EC 2.3.1.0
   CoA + 2 H+ + 14-methyl-hexa-decanoyl-ACP ⇌ fa12coa + ACP  (cytosol)
   Genes: 1590_._621_._peg_._2757

42. anteisoheptadecanoyl-1-acylglycerol-3-phosphate O-acyltransferase (rxn10215_c), EC 2.3.1.51
   fa12coa + 1-anteisoheptadecanoyl-sn-glycerol 3-phosphate → CoA + H+ + 1,2-dianteisoheptadecanoyl-sn-glycerol 3-phosphate  (cytosol)

43. anteisoheptadecanoyl-phosphatidate cytidylyltransferase (rxn10221_c), EC 2.7.7.41
   CTP + 1,2-dianteisoheptadecanoyl-sn-glycerol 3-phosphate ⇌ PPi + H+ + CDP-1,2-dianteisoheptadecanoylglycerol  (cytosol)
   Genes: 1590_._621_._peg_._554

44. anteisoheptadecanoyl-CDPdiacylglycerol:sn-glycerol-3-phosphate 3-phosphatidyltransferase (rxn10260_c), EC 2.7.8.5
   Glycerol-3-phosphate + CDP-1,2-dianteisoheptadecanoylglycerol ⇌ CMP + Dianteisoheptadecanoylphosphatidylglycerophosphate  (cytosol)
   Genes: 1590_._621_._peg_._7

45. anteisoheptadecanoyl-Phosphatidylglycerophosphate phosphohydrolase (rxn10266_c), EC 3.1.3.27
   H2O + Dianteisoheptadecanoylphosphatidylglycerophosphate → Phosphate + H+ + Dianteisoheptadecanoylphosphatidylglycerol  (cytosol)

46. anteisoheptadecanoyl-cardiolipin synthase (rxn10338_c)
   2 Dianteisoheptadecanoylphosphatidylglycerol → Glycerol + Anteisoheptadecanoylcardiolipin (B. subtilis)  (cytosol)

47. Glycerophosphodiester phosphodiesterase (Glycerophosphoglycerol) (rxn08669_c), EC 3.1.4.46
   H2O + Glycerophosphoglycerol ⇌ H+ + Glycerol-3-phosphate + Glycerol  (cytosol)
   Genes: 1590_._621_._peg_._2157 or 1590_._621_._peg_._741 or 1590_._621_._peg_._979

48. isopentadecanoyl-CDPdiacylglycerol:sn-glycerol-3-phosphate 3-phosphatidyltransferase (rxn10262_c), EC 2.7.8.5
   Glycerol-3-phosphate + CDP-1,2-diisopentadecanoylglycerol ⇌ CMP + Diisopentadecanoylphosphatidylglycerophosphate  (cytosol)
   Genes: 1590_._621_._peg_._7

49. anteisopentadecanoyl-CDPdiacylglycerol:sn-glycerol-3-phosphate 3-phosphatidyltransferase (rxn10263_c), EC 2.7.8.5
   Glycerol-3-phosphate + CDP-1,2-dianteisopentadecanoylglycerol ⇌ CMP + Dianteisopentadecanoylphosphatidylglycerophosphate  (cytosol)
   Genes: 1590_._621_._peg_._7

50. Phosphatidylglycerol synthase (n-C16:0) (rxn09111_c), EC 2.7.8.5
   Glycerol-3-phosphate + CDP-1,2-dihexadecanoylglycerol ⇌ CMP + Phosphatidylglycerophosphate dihexadecanoyl  (cytosol)
   Genes: 1590_._621_._peg_._7

51. Phosphatidylglycerol synthase (n-C18:1) (rxn09114_c), EC 2.7.8.5
   Glycerol-3-phosphate + CDP-1,2-dioctadec-11-enoylglycerol ⇌ CMP + Phosphatidylglycerophosphate dioctadec-11-enoyl  (cytosol)
   Genes: 1590_._621_._peg_._7

52. isohexadecanoyl-CDPdiacylglycerol:sn-glycerol-3-phosphate 3-phosphatidyltransferase (rxn10264_c), EC 2.7.8.5
   Glycerol-3-phosphate + CDP-1,2-diisohexadecanoylglycerol ⇌ CMP + Diisohexadecanoylphosphatidylglycerophosphate  (cytosol)
   Genes: 1590_._621_._peg_._7

53. Phosphatidylglycerol synthase (n-C18:0) (rxn09113_c), EC 2.7.8.5
   Glycerol-3-phosphate + CDP-1,2-dioctadecanoylglycerol ⇌ CMP + Phosphatidylglycerophosphate dioctadecanoyl  (cytosol)
   Genes: 1590_._621_._peg_._7

54. Phosphatidylglycerol synthase (n-C14:1) (rxn09110_c), EC 2.7.8.5
   Glycerol-3-phosphate + CDP-1,2-ditetradec-7-enoylglycerol ⇌ CMP + Phosphatidylglycerophosphate ditetradec-7-enoyl  (cytosol)
   Genes: 1590_._621_._peg_._7

55. Phosphatidylglycerol synthase (n-C14:0) (rxn09109_c), EC 2.7.8.5
   Glycerol-3-phosphate + CDP-1,2-ditetradecanoylglycerol ⇌ CMP + Phosphatidylglycerophosphate ditetradecanoyl  (cytosol)
   Genes: 1590_._621_._peg_._7

56. isoheptadecanoyl-CDPdiacylglycerol:sn-glycerol-3-phosphate 3-phosphatidyltransferase (rxn10259_c), EC 2.7.8.5
   Glycerol-3-phosphate + CDP-1,2-diisoheptadecanoylglycerol ⇌ CMP + Diisoheptadecanoylphosphatidylglycerophosphate  (cytosol)
   Genes: 1590_._621_._peg_._7

57. isoheptadecanoyl-Phosphatidylglycerophosphate phosphohydrolase (rxn10265_c), EC 3.1.3.27
   H2O + Diisoheptadecanoylphosphatidylglycerophosphate → Phosphate + H+ + Diisoheptadecanoylphosphatidylglycerol  (cytosol)

58. isoheptadecanoyl-cardiolipin synthase (rxn10337_c)
   2 Diisoheptadecanoylphosphatidylglycerol → Glycerol + Isoheptadecanoylcardiolipin (B. subtilis)  (cytosol)

59. isotetradecanoyl-CDPdiacylglycerol:sn-glycerol-3-phosphate 3-phosphatidyltransferase (rxn10261_c), EC 2.7.8.5
   Glycerol-3-phosphate + CDP-1,2-diisotetradecanoylglycerol ⇌ CMP + Diisotetradecanoylphosphatidylglycerophosphate  (cytosol)
   Genes: 1590_._621_._peg_._7

60. Phosphatidylglycerol synthase (n-C12:0) (rxn09108_c), EC 2.7.8.5
   Glycerol-3-phosphate + CDP-1,2-didodecanoylglycerol ⇌ CMP + Phosphatidylglycerophosphate didodecanoyl  (cytosol)
   Genes: 1590_._621_._peg_._7

61. Phosphatidylglycerol synthase (n-C16:1) (rxn09112_c), EC 2.7.8.5
   Glycerol-3-phosphate + CDP-1,2-dihexadec-9-enoylglycerol ⇌ CMP + Phosphatidylglycerophosphate dihexadec-9-enoyl  (cytosol)
   Genes: 1590_._621_._peg_._7

62. Lysophospholipase L2 (2-acylglycerophosphotidate, n-C18:0) (rxn08822_c), EC 3.1.1.5
   2 H+ + Glycerol-3-phosphate + ocdca → H2O + 2-octadecanoyl-sn-glycerol 3-phosphate  (cytosol)

63. Phospholipase A1 (phosphatidate, n-C18:0) (periplasm) (rxn09128_c), EC 3.1.1.32
   H+ + ocdca + 2-octadecanoyl-sn-glycerol 3-phosphate → H2O + 1,2-dioctadecanoyl-sn-glycerol 3-phosphate  (cytosol)

64. CDP-diacylglycerol synthetase (n-C18:0) (rxn08311_c), EC 2.7.7.41
   CTP + 1,2-dioctadecanoyl-sn-glycerol 3-phosphate ⇌ PPi + H+ + CDP-1,2-dioctadecanoylglycerol  (cytosol)
   Genes: 1590_._621_._peg_._554

65. Phosphatidate phosphatase (n-C18:0) (rxn09067_c), EC 3.1.3.4
   H2O + 1,2-dioctadecanoyl-sn-glycerol 3-phosphate → Phosphate + H+ + 1,2-Diacyl-sn-glycerol dioctadecanoyl  (cytosol)

66. stearoyl-UDP-glucosyltransferase (monoglucosyl) (rxn10282_c)
   UDP-glucose + 1,2-Diacyl-sn-glycerol dioctadecanoyl → UDP + Monoglucosyl-1,2 distearoylglycerol  (cytosol)

67. stearoyl-UDP-glucosyltransferase (diglucosyl) (rxn10273_c)
   UDP-glucose + Monoglucosyl-1,2 distearoylglycerol → UDP + Diglucosyl-1,2 distearoylglycerol  (cytosol)

68. stearoyl-lipoteichoic acid synthesis (n=24), linked, unsubstituted (rxn10291_c), EC 2.7.8.12
   24 CDPglycerol + Diglucosyl-1,2 distearoylglycerol → 24 CMP + 24 H+ + Stearoyllipoteichoic acid (n=24), linked, unsubstituted  (cytosol)

69. stearoyl-lipoteichoic acid synthesis (n=24), linked, glucose substituted (rxn10300_c), EC 2.4.1.52
   24 UDP-glucose + Stearoyllipoteichoic acid (n=24), linked, unsubstituted ⇌ 24 UDP + Stearoyllipoteichoic acid (n=24), linked, glucose substituted  (cytosol)
   Genes: 1590_._621_._peg_._715 or 1590_._621_._peg_._722 or 1590_._621_._peg_._723 or 1590_._621_._peg_._724 or 1590_._621_._peg_._725 or 1590_._621_._peg_._726

70. stearoyl-lipoteichoic acid synthesis (n=24), unlinked, D-alanine substituted (rxn10318_c)
   24 ATP + 24 D-Alanine + Stearoyllipoteichoic acid (n=24), linked, unsubstituted → 24 PPi + 24 AMP + 48 H+ + Stearoyllipoteichoic acid (n=24), linked, D-alanine substituted  (cytosol)
   Genes: 1590_._621_._peg_._524

71. stearoyl-lipoteichoic acid synthesis (n=24), linked, N-acetylglucosamine substituted (rxn10309_c), EC 2.7.8.-
   24 UDP-N-acetylglucosamine + Stearoyllipoteichoic acid (n=24), linked, unsubstituted → 24 UDP + Stearoyllipoteichoic acid (n=24), linked, N-acetyl-D-glucosamine  (cytosol)

72. isoheptadecanoyl-glycerol-3-phosphate O-acyltransferase (rxn10205_c), EC 2.3.1.15
   Glycerol-3-phosphate + fa11coa → CoA + 1-isoheptadecanoyl-sn-glycerol 3-phosphate  (cytosol)

73. isoheptadecanoyl-1-acylglycerol-3-phosphate O-acyltransferase (rxn10214_c), EC 2.3.1.51
   fa11coa + 1-isoheptadecanoyl-sn-glycerol 3-phosphate → CoA + H+ + 1,2-diisoheptadecanoyl-sn-glycerol 3-phosphate  (cytosol)

74. isoheptadecanoyl-phosphatidate cytidylyltransferase (rxn10220_c), EC 2.7.7.41
   CTP + 1,2-diisoheptadecanoyl-sn-glycerol 3-phosphate ⇌ PPi + H+ + CDP-1,2-diisoheptadecanoylglycerol  (cytosol)
   Genes: 1590_._621_._peg_._554

75. isoheptadecanoyl-CDPdiacylglycerol-serine O-phosphatidyltransferase (rxn10226_c), EC 2.7.8.8
   L-Serine + CDP-1,2-diisoheptadecanoylglycerol → CMP + 2 H+ + Diisoheptadecanoylphosphatidylserine  (cytosol)

76. isoheptadecanoyl-phosphatidylserine decarboxylase (rxn10232_c), EC 4.1.1.65
   2 H+ + Diisoheptadecanoylphosphatidylserine → CO2 + Diisoheptadecanoylphosphatidylethanolamine  (cytosol)

77. isoheptadecanoyl-phosphatidic acid phosphatase (rxn10238_c), EC 3.1.3.4
   H2O + 1,2-diisoheptadecanoyl-sn-glycerol 3-phosphate → Phosphate + H+ + 1,2-Diisoheptadecanoyl-sn-glycerol  (cytosol)

78. isoheptadecanoyl-UDP-glucosyltransferase (monoglucosyl) (rxn10283_c)
   UDP-glucose + 1,2-Diisoheptadecanoyl-sn-glycerol → UDP + Monoglucosyl-1,2 diisoheptadecanoylglycerol  (cytosol)

79. isoheptadecanoyl-UDP-glucosyltransferase (diglucosyl) (rxn10274_c)
   UDP-glucose + Monoglucosyl-1,2 diisoheptadecanoylglycerol → UDP + Diglucosyl-1,2 diisoheptadecanoylglycerol  (cytosol)

80. isoheptadecanoyl-lipoteichoic acid synthesis (n=24), linked, unsubstituted (rxn10292_c), EC 2.7.8.12
   24 CDPglycerol + Diglucosyl-1,2 diisoheptadecanoylglycerol → 24 CMP + 24 H+ + Isoheptadecanoyllipoteichoic acid (n=24), linked, unsubstituted  (cytosol)

81. isoheptadecanoyl-lipoteichoic acid synthesis (n=24), linked, glucose substituted (rxn10301_c), EC 2.4.1.52
   24 UDP-glucose + Isoheptadecanoyllipoteichoic acid (n=24), linked, unsubstituted ⇌ 24 UDP + Isoheptadecanoyllipoteichoic acid (n=24), linked, glucose substituted  (cytosol)
   Genes: 1590_._621_._peg_._715 or 1590_._621_._peg_._722 or 1590_._621_._peg_._723 or 1590_._621_._peg_._724 or 1590_._621_._peg_._725 or 1590_._621_._peg_._726

82. isoheptadecanoyl-lipoteichoic acid synthesis (n=24), unlinked, D-alanine substituted (rxn10319_c)
   24 ATP + 24 D-Alanine + Isoheptadecanoyllipoteichoic acid (n=24), linked, unsubstituted → 24 PPi + 24 AMP + 48 H+ + Isoheptadecanoyllipoteichoic acid (n=24), linked, D-alanine substituted  (cytosol)
   Genes: 1590_._621_._peg_._524

83. isoheptadecanoyl-lipoteichoic acid synthesis (n=24), linked, N-acetylglucosamine substituted (rxn10310_c), EC 2.7.8.-
   24 UDP-N-acetylglucosamine + Isoheptadecanoyllipoteichoic acid (n=24), linked, unsubstituted → 24 UDP + Isoheptadecanoyllipoteichoic acid (n=24), linked, N-acetyl-D-glucosamine  (cytosol)

84. anteisoheptadecanoyl-glycerol-3-phosphate O-acyltransferase (rxn10206_c), EC 2.3.1.15
   Glycerol-3-phosphate + fa12coa → CoA + 1-anteisoheptadecanoyl-sn-glycerol 3-phosphate  (cytosol)

85. anteisoheptadecanoyl-CDPdiacylglycerol-serine O-phosphatidyltransferase (rxn10227_c), EC 2.7.8.8
   L-Serine + CDP-1,2-dianteisoheptadecanoylglycerol → CMP + 2 H+ + Dianteisoheptadecanoylphosphatidylserine  (cytosol)

86. anteisoheptadecanoyl-phosphatidylserine decarboxylase (rxn10233_c), EC 4.1.1.65
   2 H+ + Dianteisoheptadecanoylphosphatidylserine → CO2 + Dianteisoheptadecanoylphosphatidylethanolamine  (cytosol)

87. anteisoheptadecanoyl-phosphatidic acid phosphatase (rxn10239_c), EC 3.1.3.4
   H2O + 1,2-dianteisoheptadecanoyl-sn-glycerol 3-phosphate → Phosphate + H+ + 1,2-Dianteisoheptadecanoyl-sn-glycerol  (cytosol)

88. anteisoheptadecanoyl-UDP-glucosyltransferase (monoglucosyl) (rxn10284_c)
   UDP-glucose + 1,2-Dianteisoheptadecanoyl-sn-glycerol → UDP + Monoglucosyl-1,2 dianteisoheptadecanoylglycerol  (cytosol)

89. anteisoheptadecanoyl-UDP-glucosyltransferase (diglucosyl) (rxn10275_c)
   UDP-glucose + Monoglucosyl-1,2 dianteisoheptadecanoylglycerol → UDP + Diglucosyl-1,2 dianteisoheptadecanoylglycerol  (cytosol)

90. anteisoheptadecanoyl-lipoteichoic acid synthesis (n=24), linked, unsubstituted (rxn10293_c), EC 2.7.8.12
   24 CDPglycerol + Diglucosyl-1,2 dianteisoheptadecanoylglycerol → 24 CMP + 24 H+ + Anteisoheptadecanoyllipoteichoic acid (n=24), linked, unsubstituted  (cytosol)

91. anteisoheptadecanoyl-lipoteichoic acid synthesis (n=24), linked, glucose substituted (rxn10302_c), EC 2.4.1.52
   24 UDP-glucose + Anteisoheptadecanoyllipoteichoic acid (n=24), linked, unsubstituted ⇌ 24 UDP + Anteisoheptadecanoyllipoteichoic acid (n=24), linked, glucose substituted  (cytosol)
   Genes: 1590_._621_._peg_._715 or 1590_._621_._peg_._722 or 1590_._621_._peg_._723 or 1590_._621_._peg_._724 or 1590_._621_._peg_._725 or 1590_._621_._peg_._726

92. anteisoheptadecanoyl-lipoteichoic acid synthesis (n=24), unlinked, D-alanine substituted (rxn10320_c)
   24 ATP + 24 D-Alanine + Anteisoheptadecanoyllipoteichoic acid (n=24), linked, unsubstituted → 24 PPi + 24 AMP + 48 H+ + Anteisoheptadecanoyllipoteichoic acid (n=24), linked, D-alanine substituted  (cytosol)
   Genes: 1590_._621_._peg_._524

93. anteisoheptadecanoyl-lipoteichoic acid synthesis (n=24), linked, N-acetylglucosamine substituted (rxn10311_c), EC 2.7.8.-
   24 UDP-N-acetylglucosamine + Anteisoheptadecanoyllipoteichoic acid (n=24), linked, unsubstituted → 24 UDP + Anteisoheptadecanoyllipoteichoic acid (n=24), linked, N-acetyl-D-glucosamine  (cytosol)

94. 12-methyl-tetra-decanoyl-ACP:[acyl-carrier-protein] transferase (rxn05451_c), EC 2.3.1.0
   CoA + 2 H+ + 12-methyl-tetra-decanoyl-ACP ⇌ fa4coa + ACP  (cytosol)
   Genes: 1590_._621_._peg_._2757

95. 12-methyl-tridecanoyl-ACP:[acyl-carrier-protein] transferase (rxn05455_c), EC 2.3.1.0
   CoA + 2 H+ + 12-methyl-tridecanoyl-ACP ⇌ fa1coa + ACP  (cytosol)
   Genes: 1590_._621_._peg_._2757

96. 15-methyl-hexa-decanoyl-ACP:[acyl-carrier-protein] transferase (rxn05454_c), EC 2.3.1.0
   CoA + 2 H+ + 15-methyl-hexa-decanoyl-ACP ⇌ fa11coa + ACP  (cytosol)
   Genes: 1590_._621_._peg_._2757

97. 14-methyl-pentadecanoyl-ACP:[acyl-carrier-protein] transferase (rxn05456_c), EC 2.3.1.0
   CoA + 2 H+ + 14-methyl-pentadecanoyl-ACP ⇌ fa6coa + ACP  (cytosol)
   Genes: 1590_._621_._peg_._2757

98. 3-methylbutanoyl-CoA:[acyl-carrier-protein] transferase (rxn05383_c), EC 2.3.1.0
   Isovaleryl-CoA + ACP ⇌ CoA + H+ + isovaleryl-ACP  (cytosol)
   Genes: 1590_._621_._peg_._2757

99. 3-methylbutanoyl-ACP:malonyl-[acyl-carrier-protein] C-acyltransferase (decarboxylating) (rxn05384_c), EC 2.3.1.0
   Malonyl-acyl-carrierprotein- + isovaleryl-ACP → CO2 + ACP + 5-methyl-3-oxo-hexanoyl-ACP  (cytosol)
   Genes: (1590_._621_._peg_._2703 or 1590_._621_._peg_._2755) and 1590_._621_._peg_._2759

100. 5-methyl-3-oxo-hexanoyl-ACP:NADP+ oxidoreductase (rxn05385_c), EC 1.1.1.0
   NADPH + H+ + 5-methyl-3-oxo-hexanoyl-ACP → NADP + 5-methyl-3-hydroxy-hexanoyl-ACP  (cytosol)

101. 5-methyl-3-hydroxy-hexanoyl-ACP hydro-lyase (rxn05386_c), EC 4.2.1.0
   5-methyl-3-hydroxy-hexanoyl-ACP → H2O + 5-methyl-trans-hex-2-enoyl-ACP  (cytosol)

102. 5-methyl-trans-hex-2-enoyl-ACP:NAD+ oxidoreductase (A-specific) (rxn05439_c), EC 1.3.1.0
   NADH + H+ + 5-methyl-trans-hex-2-enoyl-ACP → NAD + 5-methyl-hexanoyl-ACP  (cytosol)
   Genes: 1590_._621_._peg_._2765

103. 5-methyl-hexanoyl-ACP:malonyl-[acyl-carrier-protein] C-acyltransferase (decarboxylating) (rxn05388_c), EC 2.3.1.0
   Malonyl-acyl-carrierprotein- + 5-methyl-hexanoyl-ACP → CO2 + ACP + 7-methyl-3-oxo-octanoyl-ACP  (cytosol)
   Genes: (1590_._621_._peg_._2703 or 1590_._621_._peg_._2755) and 1590_._621_._peg_._2759

104. 7-methyl-3-oxo-octanoyl-ACP:NADP+ oxidoreductase (rxn05389_c), EC 1.1.1.0
   NADPH + H+ + 7-methyl-3-oxo-octanoyl-ACP → NADP + 7-methyl-3-hydroxy-octanoyl-ACP  (cytosol)

105. 7-methyl-3-hydroxy-octanoyl-ACP hydro-lyase (rxn05390_c), EC 4.2.1.0
   7-methyl-3-hydroxy-octanoyl-ACP → H2O + 7-methyl-trans-oct-2-enoyl-ACP  (cytosol)

106. 7-methyl-trans-oct-2-enoyl-ACP:NAD+ oxidoreductase (A-specific) (rxn05440_c), EC 1.3.1.0
   NADH + H+ + 7-methyl-trans-oct-2-enoyl-ACP → NAD + 7-methyl-octanoyl-ACP  (cytosol)
   Genes: 1590_._621_._peg_._2765

107. 7-methyl-octanoyl-ACP:malonyl-[acyl-carrier-protein] C-acyltransferase (decarboxylating) (rxn05392_c), EC 2.3.1.0
   Malonyl-acyl-carrierprotein- + 7-methyl-octanoyl-ACP → CO2 + ACP + 9-methyl-3-oxo-decanoyl-ACP  (cytosol)
   Genes: (1590_._621_._peg_._2703 or 1590_._621_._peg_._2755) and 1590_._621_._peg_._2759

108. 9-methyl-3-oxo-decanoyl-ACP:NADP+ oxidoreductase (rxn05393_c), EC 1.1.1.0
   NADPH + H+ + 9-methyl-3-oxo-decanoyl-ACP → NADP + 9-methyl-3-hydroxy-decanoyl-ACP  (cytosol)

109. 9-methyl-3-hydroxy-decanoyl-ACP hydro-lyase (rxn05394_c), EC 4.2.1.0
   9-methyl-3-hydroxy-decanoyl-ACP → H2O + 9-methyl-trans-dec-2-enoyl-ACP  (cytosol)

110. 9-methyl-trans-dec-2-enoyl-ACP:NAD+ oxidoreductase (A-specific) (rxn05441_c), EC 1.3.1.0
   NADH + H+ + 9-methyl-trans-dec-2-enoyl-ACP → NAD + 9-methyl-decanoyl-ACP  (cytosol)
   Genes: 1590_._621_._peg_._2765

111. 9-methyl-decanoyl-ACP:malonyl-[acyl-carrier-protein] C-acyltransferase (decarboxylating) (rxn05396_c), EC 2.3.1.0
   Malonyl-acyl-carrierprotein- + 9-methyl-decanoyl-ACP → CO2 + ACP + 11-methyl-3-oxo-dodecanoyl-ACP  (cytosol)
   Genes: (1590_._621_._peg_._2703 or 1590_._621_._peg_._2755) and 1590_._621_._peg_._2759

112. 11-methyl-3-oxo-dodecanoyl-ACP:NADP+ oxidoreductase (rxn05397_c), EC 1.1.1.0
   NADPH + H+ + 11-methyl-3-oxo-dodecanoyl-ACP → NADP + 11-methyl-3-hydroxy-dodecanoyl-ACP  (cytosol)

113. 11-methyl-3-hydroxy-dodecanoyl-ACP hydro-lyase (rxn05398_c), EC 4.2.1.0
   11-methyl-3-hydroxy-dodecanoyl-ACP → H2O + 11-methyl-trans-dodec-2-enoyl-ACP  (cytosol)

114. 11-methyl-trans-dodec-2-enoyl-ACP:NAD+ oxidoreductase (A-specific) (rxn05442_c), EC 1.3.1.0
   NADH + H+ + 11-methyl-trans-dodec-2-enoyl-ACP → NAD + 11-methyl-dodecanoyl-ACP  (cytosol)
   Genes: 1590_._621_._peg_._2765

115. 11-methyl-dodecanoyl-ACP:malonyl-[acyl-carrier-protein] C-acyltransferase (decarboxylating) (rxn05400_c), EC 2.3.1.0
   Malonyl-acyl-carrierprotein- + 11-methyl-dodecanoyl-ACP → CO2 + ACP + 13-methyl-3-oxo-tetra-decanoyl-ACP  (cytosol)
   Genes: (1590_._621_._peg_._2703 or 1590_._621_._peg_._2755) and 1590_._621_._peg_._2759

116. 13-methyl-3-oxo-tetra-decanoyl-ACP:NADP+ oxidoreductase (rxn05401_c), EC 1.1.1.0
   NADPH + H+ + 13-methyl-3-oxo-tetra-decanoyl-ACP → NADP + 13-methyl-3-hydroxy-tetra-decanoyl-ACP  (cytosol)

117. 13-methyl-3-hydroxy-tetra-decanoyl-ACP hydro-lyase (rxn05402_c), EC 4.2.1.0
   13-methyl-3-hydroxy-tetra-decanoyl-ACP → H2O + 13-methyl-trans-tetra-dec-2-enoyl-ACP  (cytosol)

118. 13-methyl-trans-tetra-dec-2-enoyl-ACP:NAD+ oxidoreductase (A-specific) (rxn05443_c), EC 1.3.1.0
   NADH + H+ + 13-methyl-trans-tetra-dec-2-enoyl-ACP → NAD + 13-methyl-tetra-decanoyl-ACP  (cytosol)
   Genes: 1590_._621_._peg_._2765

119. 13-methyl-tetra-decanoyl-ACP:malonyl-[acyl-carrier-protein] C-acyltransferase (decarboxylating) (rxn05404_c), EC 2.3.1.0
   Malonyl-acyl-carrierprotein- + 13-methyl-tetra-decanoyl-ACP → CO2 + ACP + 15-methyl-3-oxo-hexa-decanoyl-ACP  (cytosol)
   Genes: (1590_._621_._peg_._2703 or 1590_._621_._peg_._2755) and 1590_._621_._peg_._2759

120. 15-methyl-3-oxo-hexa-decanoyl-ACP:NADP+ oxidoreductase (rxn05405_c), EC 1.1.1.0
   NADPH + H+ + 15-methyl-3-oxo-hexa-decanoyl-ACP → NADP + 15-methyl-3-hydroxy-hexa-decanoyl-ACP  (cytosol)

121. 15-methyl-3-hydroxy-hexa-decanoyl-ACP hydro-lyase (rxn05406_c), EC 4.2.1.0
   15-methyl-3-hydroxy-hexa-decanoyl-ACP → H2O + 15-methyl-trans-hexa-dec-2-enoyl-ACP  (cytosol)

122. 15-methyl-trans-hexa-dec-2-enoyl-ACP:NAD+ oxidoreductase (A-specific) (rxn05444_c), EC 1.3.1.0
   NADH + H+ + 15-methyl-trans-hexa-dec-2-enoyl-ACP → NAD + 15-methyl-hexa-decanoyl-ACP  (cytosol)
   Genes: 1590_._621_._peg_._2765

123. 4-methyl-3-oxo-hexanoyl-ACP:NADP+ oxidoreductase (rxn05360_c), EC 1.1.1.0
   NADPH + H+ + 4-methyl-3-oxo-hexanoyl-ACP → NADP + 4-methyl-3-hydroxy-hexanoyl-ACP  (cytosol)

124. 4-methyl-3-hydroxy-hexanoyl-ACP hydro-lyase (rxn05361_c), EC 4.2.1.0
   4-methyl-3-hydroxy-hexanoyl-ACP → H2O + 4-methyl-trans-hex-2-enoyl-ACP  (cytosol)

125. 4-methyl-trans-hex-2-enoyl-ACP:NAD+ oxidoreductase (A-specific) (rxn05433_c), EC 1.3.1.0
   NADH + H+ + 4-methyl-trans-hex-2-enoyl-ACP → NAD + 4-methyl-hexanoyl-ACP  (cytosol)
   Genes: 1590_._621_._peg_._2765

126. 4-methyl-hexanoyl-ACP:malonyl-[acyl-carrier-protein] C-acyltransferase (decarboxylating) (rxn05363_c), EC 2.3.1.0
   Malonyl-acyl-carrierprotein- + 4-methyl-hexanoyl-ACP → CO2 + ACP + 6-methyl-3-oxo-octanoyl-ACP  (cytosol)
   Genes: (1590_._621_._peg_._2703 or 1590_._621_._peg_._2755) and 1590_._621_._peg_._2759

127. 6-methyl-3-oxo-octanoyl-ACP:NADP+ oxidoreductase (rxn05364_c), EC 1.1.1.0
   NADPH + H+ + 6-methyl-3-oxo-octanoyl-ACP → NADP + 6-methyl-3-hydroxy-octanoyl-ACP  (cytosol)

128. 6-methyl-3-hydroxy-octanoyl-ACP hydro-lyase (rxn05365_c), EC 4.2.1.0
   6-methyl-3-hydroxy-octanoyl-ACP → H2O + 6-methyl-trans-oct-2-enoyl-ACP  (cytosol)

129. 6-methyl-trans-oct-2-enoyl-ACP:NAD+ oxidoreductase (A-specific) (rxn05434_c), EC 1.3.1.0
   NADH + H+ + 6-methyl-trans-oct-2-enoyl-ACP → NAD + 6-methyl-octanoyl-ACP  (cytosol)
   Genes: 1590_._621_._peg_._2765

130. 6-methyl-octanoyl-ACP:malonyl-[acyl-carrier-protein] C-acyltransferase (decarboxylating) (rxn05367_c), EC 2.3.1.0
   Malonyl-acyl-carrierprotein- + 6-methyl-octanoyl-ACP → CO2 + ACP + 8-methyl-3-oxo-decanoyl-ACP  (cytosol)
   Genes: (1590_._621_._peg_._2703 or 1590_._621_._peg_._2755) and 1590_._621_._peg_._2759

131. 8-methyl-3-oxo-decanoyl-ACP:NADP+ oxidoreductase (rxn05368_c), EC 1.1.1.0
   NADPH + H+ + 8-methyl-3-oxo-decanoyl-ACP → NADP + 8-methyl-3-hydroxy-decanoyl-ACP  (cytosol)

132. 8-methyl-3-hydroxy-decanoyl-ACP hydro-lyase (rxn05369_c), EC 4.2.1.0
   8-methyl-3-hydroxy-decanoyl-ACP → H2O + 8-methyl-trans-dec-2-enoyl-ACP  (cytosol)

133. 8-methyl-trans-dec-2-enoyl-ACP:NAD+ oxidoreductase (A-specific) (rxn05435_c), EC 1.3.1.0
   NADH + H+ + 8-methyl-trans-dec-2-enoyl-ACP → NAD + 8-methyl-decanoyl-ACP  (cytosol)
   Genes: 1590_._621_._peg_._2765

134. 8-methyl-decanoyl-ACP:malonyl-[acyl-carrier-protein] C-acyltransferase (decarboxylating) (rxn05371_c), EC 2.3.1.0
   Malonyl-acyl-carrierprotein- + 8-methyl-decanoyl-ACP → CO2 + ACP + 10-methyl-3-oxo-dodecanoyl-ACP  (cytosol)
   Genes: (1590_._621_._peg_._2703 or 1590_._621_._peg_._2755) and 1590_._621_._peg_._2759

135. 10-methyl-3-oxo-dodecanoyl-ACP:NADP+ oxidoreductase (rxn05372_c), EC 1.1.1.0
   NADPH + H+ + 10-methyl-3-oxo-dodecanoyl-ACP → NADP + 10-methyl-3-hydroxy-dodecanoyl-ACP  (cytosol)

136. 10-methyl-3-hydroxy-dodecanoyl-ACP hydro-lyase (rxn05373_c), EC 4.2.1.0
   10-methyl-3-hydroxy-dodecanoyl-ACP → H2O + 10-methyl-trans-dodec-2-enoyl-ACP  (cytosol)

137. 10-methyl-trans-dodec-2-enoyl-ACP:NAD+ oxidoreductase (A-specific) (rxn05436_c), EC 1.3.1.0
   NADH + H+ + 10-methyl-trans-dodec-2-enoyl-ACP → NAD + 10-methyl-dodecanoyl-ACP  (cytosol)
   Genes: 1590_._621_._peg_._2765

138. 10-methyl-dodecanoyl-ACP:malonyl-[acyl-carrier-protein] C-acyltransferase (decarboxylating) (rxn05375_c), EC 2.3.1.0
   Malonyl-acyl-carrierprotein- + 10-methyl-dodecanoyl-ACP → CO2 + ACP + 12-methyl-3-oxo-tetra-decanoyl-ACP  (cytosol)
   Genes: (1590_._621_._peg_._2703 or 1590_._621_._peg_._2755) and 1590_._621_._peg_._2759